Organism: Homo sapiens
Category: Metabolite Pathway / Metabolic

Description
A triglyceride (TG, triacylglycerol, TAG, or triacylglyceride) is an ester derived from glycerol and three fatty acids. Triglycerides are the main constituents of body fat in humans and other animals, as well as vegetable fat. They are also present in the blood to enable the bidirectional transference of adipose fat and blood glucose from the liver, and are a major component of human skin oils. (Wikipedia) De novo biosynthesis of triglycerides is also known as the phosphatidic acid pathway, and it is mainly associated with the liver and adipose tissue. All membrane-localized enzymes are coloured dark green in the image. First, dihydroxyacetone phosphate (or glycerone phosphate) from glycolysis is used by the cytosolic enzyme glycerol-3-phosphate dehydrogenase [NAD(+)] to synthesize sn-glycerol 3-phosphate. Second, the mitochondrial outer membrane enzyme glycerol-3-phosphate acyltransferase esterifies an acyl-group to the sn-1 position of sn-glycerol 3-phosphate to form 1-acyl-sn-glycerol 3-phosphate (lysophosphatidic acid or LPA). The next three steps are localized to the endoplasmic reticulum membrane. The enzyme 1-acyl-sn-glycerol-3-phosphate acyltransferase converts LPA into phosphatidic acid (1,2-diacyl-sn-glycerol 3-phosphate) by esterifying an acyl-group to the sn-2 position of the glycerol backbone. Next, magnesium-dependent phosphatidate phosphatase catalyzes the conversion of phosphatidic acid into diacylglycerol. Last, the enzyme diacylglycerol O-acyltransferase synthesizes triacylglycerol from diacylglycerol and a fatty acyl-CoA.

Proteins
Glycerol-3-phosphate acyltransferase 1, mitochondrial (GPAM, Q9HCL2); Glycerol-3-phosphate dehydrogenase [NAD(+)], cytoplasmic (GPD1, P21695); 1-acyl-sn-glycerol-3-phosphate acyltransferase alpha (AGPAT1, Q99943); Diacylglycerol O-acyltransferase 1 (DGAT1, O75907); Phosphatidate phosphatase LPIN1 (LPIN1, Q14693)

Metabolites
Coenzyme A; DG(16:1(9Z)/18:4(6Z,9Z,12Z,15Z)/0:0); Dihydroxyacetone phosphate; Glycerol 3-phosphate; Hydrogen Ion; LPA(16:1(9Z)/0:0); NAD; NADH; PA(16:1(9Z)/18:4(6Z,9Z,12Z,15Z)); Palmitoleyl-CoA; Phosphate; Stearidonoyl-CoA; TG(16:1(9Z)/18:4(6Z,9Z,12Z,15Z)/16:1(9Z)); Water

Steps
1. NADH + Dihydroxyacetone phosphate + Hydrogen Ion => NAD + Glycerol 3-phosphate; catalysed by Glycerol-3-phosphate dehydrogenase [NAD(+)], cytoplasmic (GPD1)
2. Palmitoleyl-CoA + Glycerol 3-phosphate => Coenzyme A + LPA(16:1(9Z)/0:0); catalysed by Glycerol-3-phosphate acyltransferase 1, mitochondrial (GPAM)
3. LPA(16:1(9Z)/0:0) + Stearidonoyl-CoA => Coenzyme A + PA(16:1(9Z)/18:4(6Z,9Z,12Z,15Z)); catalysed by 1-acyl-sn-glycerol-3-phosphate acyltransferase alpha (AGPAT1)
4. PA(16:1(9Z)/18:4(6Z,9Z,12Z,15Z)) + Water => DG(16:1(9Z)/18:4(6Z,9Z,12Z,15Z)/0:0) + Phosphate; catalysed by Phosphatidate phosphatase LPIN1 (LPIN1)
5. DG(16:1(9Z)/18:4(6Z,9Z,12Z,15Z)/0:0) + Palmitoleyl-CoA => Coenzyme A + TG(16:1(9Z)/18:4(6Z,9Z,12Z,15Z)/16:1(9Z)); catalysed by Diacylglycerol O-acyltransferase 1 (DGAT1)

Linked pathways
Glycolysis via Dihydroxyacetone phosphate

References
PMID 18238778, PMID 21873652, PMID 16214399, PMID 8944226, PMID 24549054, PMID 7772607, PMID 14702039, PMID 17974005

Pathway: De Novo Triacylglycerol Biosynthesis TG(16:1(9Z)/18:4(6Z,9Z,12Z,15Z)/16:1(9Z)) (SMP0021570, PW022445)